MD1_refined (SystemsBioinformatics/pub-data): Ribose Metabolism
Organism: Pseudomonas putida KT2440
3 reactions and 3 genes.

1. Phosphopentomutase, EC 5.4.2.-, 5.4.2.2, 5.4.2.7
   Alpha-D-Ribose 1-phosphate <-> Alpha-D-Ribose 5-phosphate  (cytosol)
   Genes: PP_1777

2. Phosphoribosylpyrophosphate synthetase, EC 2.7.6.1
   ATP + Alpha-D-Ribose 5-phosphate <-> AMP + H+ + 5-Phospho-alpha-D-ribose 1-diphosphate  (cytosol)
   Genes: PP_0722

3. Ribose-1,5-bisphosphokinase, EC 2.7.4.23
   ATP + D-Ribose 1,5-bisphosphate -> ADP + 5-Phospho-alpha-D-ribose 1-diphosphate  (cytosol)
   Genes: PP_4469

Genes: PP_1777, PP_0722, PP_4469